147207.0 (lanl/friendlyNets): Fatty acid biosynthesis
Organism: Collinsella intestinalis
3 reactions and 2 genes.
The model file names no subsystems; reactions are grouped by the subsystem or pathway that their identifiers have in BiGG, VMH, KEGG or MetaCyc, so a group may be only a fragment of its pathway.

- Acetyl-CoA + ACP ⇌ Acetyl-ACP + CoA in the cytosol. acetyl-CoA:[acyl-carrier-protein] S-acetyltransferase (EC 2.3.1.179, 2.3.1.180, 2.3.1.38), encoded by AOBCEHNH_RS02760.
- ATP + Acetyl-CoA + H2CO3 → ADP + Phosphate + H+ + Malonyl-CoA in the cytosol. Acetyl-CoA:carbon-dioxide ligase (ADP-forming) (EC 6.4.1.2), encoded by WP_270472319.1.
- Malonyl-CoA + H+ + ACP ⇌ Malonyl-acyl-carrierprotein- + CoA in the cytosol. Malonyl-CoA:[acyl-carrier-protein] S-malonyltransferase (EC 2.3.1.39, 2.3.1.85, 2.3.1.86), encoded by AOBCEHNH_RS02760.

Genes: AOBCEHNH_RS02760, WP_270472319.1